Pyrimidine metabolism in an organism or community that the file does not name
Subsystem of iNaus (maureencarey/paradigm), a genome-scale metabolic model of an organism or community that the file does not name. It holds 3 reactions.
The model file names no subsystems; reactions are grouped by the subsystem or pathway that their identifiers have in BiGG, VMH, KEGG or MetaCyc, so a group may be only a fragment of its pathway.

- DCMP + H2O + H+ => DUMP + Ammonium in the cytoplasm. DCMP deaminase (EC 3.5.4.12), no gene assigned.
- H2O + UTP => H+ + Phosphate + UDP in the cytoplasm. Nucleoside-triphosphatase (UTP) (EC 3.1.3.2, 3.6.1.5, 3.6.1.39, 3.6.1.15), no gene assigned.
- DTDP + H2O => DTMP + H+ + Phosphate in the cytoplasm. DTDP phosphohydrolase (EC 3.6.1.5), no gene assigned.